Transport in an organism or community that the file does not name (part 2 of 3)
Subsystem of S92_minglc_871_04-11-2021 (andreas-wagner-uzh/community-assembly-2022), a genome-scale metabolic model of an organism or community that the file does not name. It holds 775 reactions.
The model file names no subsystems; reactions are grouped by the subsystem or pathway that their identifiers have in BiGG, VMH, KEGG or MetaCyc, so a group may be only a fragment of its pathway.

272. ijo1366_T_ECOLI_1506_ARBTNtex
   H+ [periplasm] + arbtn [periplasm] → H+ [cytosol] + arbtn [extracellular space]

273. ijo1366_T_ECOLI_1769_G3PEtex
   g3pe [extracellular space] ⇌ Glycerophosphoethanolamine [periplasm]

274. ijo1366_T_ECOLI_1560_G3PEabcpp
   H2O [cytosol] + ATP [cytosol] + Glycerophosphoethanolamine [periplasm] → ADP [cytosol] + Phosphate [cytosol] + H+ [cytosol] + g3pe [cytosol]

275. ijo1366_T_ECOLI_2012_PPTtex
   ppt [extracellular space] ⇌ ppt [periplasm]

276. ijo1366_T_ECOLI_2073_XYLUtex
   xylu-L [extracellular space] ⇌ xylu-L [periplasm]

277. ijo1366_T_ECOLI_1895_XYLUt2pp
   H+ [periplasm] + xylu-L [periplasm] → H+ [cytosol] + xylu-L [cytosol]

278. ijo1366_T_ECOLI_1754_FRUtex
   fru [extracellular space] ⇌ fru [periplasm]

279. ijo1366_T_ECOLI_1755_FRUptspp
   Phosphoenolpyruvate [cytosol] + fru [periplasm] → Pyruvate [cytosol] + f1p [cytosol]

280. ijo1366_T_ECOLI_1756_FRUpts2pp
   Phosphoenolpyruvate [cytosol] + fru [periplasm] → Pyruvate [cytosol] + D-fructose-6-phosphate [cytosol]

281. ijo1366_T_ECOLI_1721_FEENTERtpp
   H+ [periplasm] + Enterochelin [cytosol] → H+ [cytosol] + enter [periplasm]

282. ijo1366_T_ECOLI_1722_FEENTERtex
   H+ [periplasm] + enter [periplasm] → H+ [cytosol] + enter [extracellular space]

283. ijo1366_T_ECOLI_1621_PGP160abcpp
   H2O [cytosol] + ATP [cytosol] + Phosphatidylglycerophosphate (dihexadecanoyl, n-C16:0) [cytosol] → ADP [cytosol] + Phosphate [cytosol] + H+ [cytosol] + pgp160 [periplasm]

284. ijo1366_T_ECOLI_1897_H2tex
   h2 [extracellular space] ⇌ h2 [periplasm]

285. ijo1366_T_ECOLI_1898_H2tpp
   h2 [periplasm] ⇌ H2 [cytosol]

286. ijo1366_ECOLI_1421_HYD3pp_nottransport
   2 H+ [cytosol] + H2 [cytosol] + 2dmmq8 [cytosol] → 2-Demethylmenaquinol 8 [cytosol] + 2 H+ [periplasm]

287. ijo1366_ECOLI_1424_TMAOR2pp_nottransport
   2-Demethylmenaquinol 8 [cytosol] + H+ [periplasm] + tmao [periplasm] → H2O [periplasm] + tma [periplasm] + 2dmmq8 [cytosol]

288. ijo1366_ECOLI_1422_NADH18pp_nottransport
   NADH [cytosol] + 4 H+ [cytosol] + 2dmmq8 [cytosol] → 2-Demethylmenaquinol 8 [cytosol] + NAD [cytosol] + 3 H+ [periplasm]

289. ijo1366_ECOLI_1423_DMSOR2pp_nottransport
   2-Demethylmenaquinol 8 [cytosol] + DMSO [periplasm] → H2O [periplasm] + Methyl sulfide [periplasm] + 2dmmq8 [cytosol]

290. ijo1366_T_ECOLI_1986_NO3tex
   no3 [extracellular space] ⇌ Nitrate [periplasm]

291. ijo1366_T_ECOLI_2041_THYMtex
   thym [extracellular space] ⇌ thym [periplasm]

292. ijo1366_ECOLI_1580_LIPAabcpp_nottransport
   H2O [cytosol] + ATP [cytosol] + lipa [cytosol] → ADP [cytosol] + Phosphate [cytosol] + H+ [cytosol] + lipa [periplasm]

293. ECOLI_1932_LIPAtex_nottransport
   lipa [periplasm] → lipa [extracellular space]

294. Lipid A transport via ABC system (periplasm to extracellular) (ijo1366_LIPAabctex)
   H2O [cytosol] + ATP [cytosol] + lipa [periplasm] → ADP [cytosol] + Phosphate [cytosol] + H+ [cytosol] + lipa [extracellular space]

295. ijo1366_T_ECOLI_1728_F6Ptex
   f6p [extracellular space] ⇌ f6p [periplasm]

296. ijo1366_T_ECOLI_1729_F6Pt6_2pp
   2 Phosphate [cytosol] + f6p [periplasm] → 2 Phosphate [periplasm] + D-fructose-6-phosphate [cytosol]

297. ijo1366_T_ECOLI_1609_PE180abcpp
   H2O [cytosol] + ATP [cytosol] + Phosphatidylethanolamine (dioctadecanoyl, n-C18:0) [cytosol] → ADP [cytosol] + Phosphate [cytosol] + H+ [cytosol] + pe180 [periplasm]

298. ijo1366_ECOLI_1474_ATPS4rpp_nottransport
   ADP [cytosol] + Phosphate [cytosol] + 4 H+ [periplasm] ⇌ H2O [cytosol] + ATP [cytosol] + 3 H+ [cytosol]

299. ijo1366_T_ECOLI_1914_ILEtex
   ile-L [extracellular space] ⇌ ile-L [periplasm]

300. ijo1366_T_ECOLI_1844_ILEt2rpp
   H+ [periplasm] + ile-L [periplasm] ⇌ H+ [cytosol] + L-Isoleucine [cytosol]

301. ijo1366_T_ECOLI_1574_ILEabcpp
   H2O [cytosol] + ATP [cytosol] + ile-L [periplasm] → ADP [cytosol] + Phosphate [cytosol] + H+ [cytosol] + L-Isoleucine [cytosol]

302. ijo1366_T_ECOLI_1954_MG2tex
   mg2 [extracellular space] ⇌ mg2 [periplasm]

303. ijo1366_T_ECOLI_1362_MG2t3_2pp
   2 H+ [cytosol] + mg2 [periplasm] ⇌ 2 H+ [periplasm] + Mg [cytosol]

304. ijo1366_T_ECOLI_1955_MG2tpp
   mg2 [periplasm] → Mg [cytosol]

305. ijo1366_T_ECOLI_1591_MG2uabcpp
   H2O [cytosol] + ATP [cytosol] + mg2 [periplasm] → ADP [cytosol] + Phosphate [cytosol] + H+ [cytosol] + Mg [cytosol]

306. ijo1366_T_ECOLI_1654_CGLYtex
   cgly [extracellular space] ⇌ cgly [periplasm]

307. ijo1366_T_ECOLI_1527_CGLYabcpp
   H2O [cytosol] + ATP [cytosol] + cgly [periplasm] → ADP [cytosol] + Phosphate [cytosol] + H+ [cytosol] + cgly [cytosol]

308. ijo1366_T_ECOLI_1916_INDOLEtex
   indole [extracellular space] ⇌ indole [periplasm]

309. ijo1366_T_ECOLI_1845_INDOLEt2rpp
   H+ [periplasm] + indole [periplasm] ⇌ H+ [cytosol] + indole [cytosol]

310. ijo1366_T_ECOLI_1837_INDOLEt2pp
   H+ [cytosol] + indole [cytosol] → H+ [periplasm] + indole [periplasm]

311. ijo1366_T_ECOLI_1469_ADNtex
   adn [extracellular space] ⇌ adn [periplasm]

312. ijo1366_T_ECOLI_1471_ADNt2rpp
   H+ [periplasm] + adn [periplasm] ⇌ H+ [cytosol] + adn [cytosol]

313. ijo1366_T_ECOLI_1470_ADNt2pp
   H+ [periplasm] + adn [periplasm] → H+ [cytosol] + adn [cytosol]

314. ijo1366_T_ECOLI_1384_12DGR160tipp
   12dgr160 [periplasm] → 1,2-Diacyl-sn-glycerol (dihexadecanoyl, n-C16:0) [cytosol]

315. ijo1366_T_ECOLI_1991_O2tpp
   O2 [periplasm] ⇌ O2 [cytosol]

316. ijo1366_T_ECOLI_1966_N2Otex
   n2o [extracellular space] ⇌ n2o [periplasm]

317. ijo1366_T_ECOLI_1967_N2Otpp
   n2o [periplasm] ⇌ n2o [cytosol]

318. ijo1366_T_ECOLI_1934_LYXtex
   lyx-L [extracellular space] ⇌ lyx-L [periplasm]

319. ijo1366_T_ECOLI_1857_LYXt2pp
   H+ [periplasm] + lyx-L [periplasm] → H+ [cytosol] + lyx-L [cytosol]

320. ijo1366_T_ECOLI_1435_HCINNMtex
   3hcinnm [extracellular space] ⇌ 3hcinnm [periplasm]

321. ijo1366_T_ECOLI_1436_HCINNMt2rpp
   3hcinnm [periplasm] + H+ [periplasm] ⇌ 3-hydroxycinnamic acid [cytosol] + H+ [cytosol]

322. ijo1366_T_ECOLI_1466_ACSERtex
   acser [extracellular space] ⇌ acser [periplasm]

323. ijo1366_T_ECOLI_1443_4HOXPACDtex
   4hoxpacd [extracellular space] ⇌ 4hoxpacd [periplasm]

324. ijo1366_T_ECOLI_1429_2AGPA141tipp
   2tdec7eg3p [periplasm] → 2-tetradec-7-enoyl-sn-glycerol 3-phosphate [cytosol]

325. ijo1366_T_ECOLI_1417_2AGPG181tipp
   2agpg181 [periplasm] → 2-Acyl-sn-glycero-3-phosphoglycerol (n-C18:1) [cytosol]

326. ijo1366_T_ECOLI_1660_CMPtex
   cmp [extracellular space] ⇌ cmp [periplasm]

327. ijo1366_T_ECOLI_2026_SO2tex
   so2 [extracellular space] ⇌ so2 [periplasm]

328. ijo1366_T_ECOLI_2027_SO2tpp
   so2 [periplasm] ⇌ so2 [cytosol]

329. ijo1366_T_ECOLI_2040_THRPtex
   thrp [extracellular space] ⇌ thrp [periplasm]

330. ijo1366_T_ECOLI_1759_FRUURtex
   fruur [extracellular space] ⇌ fruur [periplasm]

331. ijo1366_T_ECOLI_1760_FRUURt2rpp
   H+ [periplasm] + fruur [periplasm] ⇌ H+ [cytosol] + fruur [cytosol]

332. ijo1366_T_ECOLI_2053_TYRPtex
   tyrp [extracellular space] ⇌ tyrp [periplasm]

333. ijo1366_T_ECOLI_1599_PA141abcpp
   H2O [cytosol] + ATP [cytosol] + 1,2-ditetradec-7-enoyl-sn-glycerol 3-phosphate [cytosol] → ADP [cytosol] + Phosphate [cytosol] + H+ [cytosol] + pa141 [periplasm]

334. ijo1366_T_ECOLI_2035_TARTRtex
   tartr-L [extracellular space] ⇌ tartr-L [periplasm]

335. ijo1366_T_ECOLI_1577_K2L4Aabcpp
   H2O [cytosol] + ATP [cytosol] + kdo2lipid4 [cytosol] → ADP [cytosol] + Phosphate [cytosol] + H+ [cytosol] + kdo2lipid4 [periplasm]

336. T_ECOLI_1922_K2L4Atex
   kdo2lipid4 [periplasm] → kdo2-lipid iva [extracellular space]

337. KDO(2)-lipid IV A transport via ABC system (periplasm to extracellular) (ijo1366_K2L4Aabctex)
   H2O [cytosol] + ATP [cytosol] + kdo2lipid4 [periplasm] → ADP [cytosol] + Phosphate [cytosol] + H+ [cytosol] + kdo2-lipid iva [extracellular space]

338. ijo1366_T_ECOLI_1705_DINStex
   din [extracellular space] ⇌ din [periplasm]

339. ijo1366_T_ECOLI_1706_DINSt2pp
   H+ [periplasm] + din [periplasm] → H+ [cytosol] + Deoxyinosine [cytosol]

340. ijo1366_T_ECOLI_1427_2AGPA181tipp
   2odec11eg3p [periplasm] → 2-octadec-11-enoyl-sn-glycerol 3-phosphate [cytosol]

341. ijo1366_T_ECOLI_1964_MSO3tex
   mso3 [extracellular space] ⇌ mso3 [periplasm]

342. ijo1366_T_ECOLI_1593_MSO3abcpp
   H2O [cytosol] + ATP [cytosol] + mso3 [periplasm] → ADP [cytosol] + Phosphate [cytosol] + H+ [cytosol] + mso3 [cytosol]

343. ijo1366_T_ECOLI_1430_2AGPA140tipp
   2tdecg3p [periplasm] → 2-tetradecanoyl-sn-glycerol 3-phosphate [cytosol]

344. ijo1366_T_ECOLI_1925_3PEPTtex
   LalaDgluMdap [extracellular space] ⇌ LalaDgluMdap [periplasm]

345. ijo1366_ECOLI_1926_3PEPTabcpp_nottransport
   H2O [cytosol] + ATP [cytosol] + LalaDgluMdap [periplasm] → ADP [cytosol] + Phosphate [cytosol] + H+ [cytosol] + L-alanine-D-glutamate-meso-2,6-diaminoheptanedioate [cytosol]

346. ijo1366_T_ECOLI_1781_GALCTNtex
   galctn-D [extracellular space] ⇌ galctn-D [periplasm]

347. ijo1366_T_ECOLI_1782_GALCTNt2pp
   H+ [periplasm] + galctn-D [periplasm] → H+ [cytosol] + galctn-D [cytosol]

348. ijo1366_T_ECOLI_1700_DGSNtex
   dgsn [extracellular space] ⇌ Deoxyguanosine [periplasm]

349. ijo1366_T_ECOLI_1701_DGSNt2pp
   H+ [periplasm] + Deoxyguanosine [periplasm] → H+ [cytosol] + Deoxyguanosine [cytosol]

350. ijo1366_T_ECOLI_1906_HDCEAtexi
   hdcea [extracellular space] → hdcea [periplasm]

351. ijo1366_ECOLI_1532_FACOAL161t2pp_nottransport
   ATP [cytosol] + CoA [cytosol] + H+ [periplasm] + hdcea [periplasm] → PPi [cytosol] + AMP [cytosol] + H+ [cytosol] + Hexadecenoyl-CoA (n-C16:1CoA) [cytosol]

352. ijo1366_T_ECOLI_1418_2AGPA120tipp
   2ddecg3p [periplasm] → 2-dodecanoyl-sn-glycerol 3-phosphate [cytosol]

353. ijo1366_T_ECOLI_1838_Htex
   h [extracellular space] ⇌ H+ [periplasm]

354. ijo1366_T_ECOLI_1416_2AGPG180tipp
   2agpg180 [periplasm] → 2-Acyl-sn-glycero-3-phosphoglycerol (n-C18:0) [cytosol]

355. ijo1366_T_ECOLI_1901_H2Otpp
   H2O [periplasm] ⇌ H2O [cytosol]

356. T_ECOLI_1374_MPTG
   2 uaagmda [cytosol] → 2 H+ [cytosol] + 2 C03543 [cytosol] + murein5p5p [periplasm]

357. ECOLI_1965_MPTG2_nottransport
   uaagmda [cytosol] + murein5p5p [periplasm] → H+ [cytosol] + C03543 [cytosol] + murein5p5p5p [periplasm]

358. Murein polymerizing transglycosylase 2 (three linked units) (ijo1366_MPTG2)
   uaagmda [cytosol] + murein5p5p [periplasm] → H+ [cytosol] + udcpdp [cytosol] + murein5p5p5p [periplasm]

359. ijo1366_T_ECOLI_1802_GLCRtex
   glcr [extracellular space] ⇌ glcr [periplasm]

360. ijo1366_T_ECOLI_1803_GLCRt2rpp
   H+ [periplasm] + glcr [periplasm] ⇌ H+ [cytosol] + glcr [cytosol]

361. ijo1366_T_ECOLI_1472_ADOCBLtonex
   H+ [periplasm] + adocbl [extracellular space] → H+ [cytosol] + adocbl [periplasm]

362. ijo1366_T_ECOLI_1473_ADOCBLabcpp
   H2O [cytosol] + ATP [cytosol] + adocbl [periplasm] → ADP [cytosol] + Phosphate [cytosol] + H+ [cytosol] + adocbl [cytosol]

363. ijo1366_T_ECOLI_1385_12DGR161tipp
   12dgr161 [periplasm] → 1,2-Diacyl-sn-glycerol (dihexadec-9-enoyl, n-C16:1) [cytosol]

364. ECOLI_1719_ECA4COLIPAtex_nottransport
   eca4colipa [periplasm] → eca4colipa [extracellular space]

365. ijo1366_T_ECOLI_1610_PE181abcpp
   H2O [cytosol] + ATP [cytosol] + Phosphatidylethanolamine (dioctadec-11-enoyl, n-C18:1) [cytosol] → ADP [cytosol] + Phosphate [cytosol] + H+ [cytosol] + pe181 [periplasm]

366. ijo1366_T_ECOLI_2017_PTRCtex
   ptrc [extracellular space] ⇌ ptrc [periplasm]

367. ijo1366_T_ECOLI_1629_PTRCabcpp
   H2O [cytosol] + ATP [cytosol] + ptrc [periplasm] → ADP [cytosol] + Phosphate [cytosol] + H+ [cytosol] + Putrescine [cytosol]

368. ijo1366_T_ECOLI_1873_PTRCt2pp
   H+ [periplasm] + ptrc [periplasm] → H+ [cytosol] + Putrescine [cytosol]

369. ijo1366_T_ECOLI_1428_2AGPA180tipp
   2odecg3p [periplasm] → 2-octadecanoyl-sn-glycerol 3-phosphate [cytosol]

370. ijo1366_T_ECOLI_1618_PGP120abcpp
   H2O [cytosol] + ATP [cytosol] + Phosphatidylglycerophosphate (didodecanoyl, n-C12:0) [cytosol] → ADP [cytosol] + Phosphate [cytosol] + H+ [cytosol] + pgp120 [periplasm]

371. ijo1366_T_ECOLI_1439_3UMPtex
   3ump [extracellular space] ⇌ 3ump [periplasm]

372. ijo1366_T_ECOLI_1820_GLYCtpp
   glyc [cytosol] ⇌ glyc [periplasm]

373. ijo1366_T_ECOLI_1821_GLYCtex
   glyc [extracellular space] ⇌ glyc [periplasm]

374. ijo1366_T_ECOLI_1900_H2Otex
   h2o [extracellular space] ⇌ H2O [periplasm]

375. ijo1366_T_ECOLI_1382_12DGR140tipp
   12dgr140 [periplasm] → 1,2-Diacyl-sn-glycerol (ditetradecanoyl, n-C14:0) [cytosol]

376. ijo1366_T_ECOLI_1745_FEENTERtonex
   H+ [periplasm] + feenter [extracellular space] → H+ [cytosol] + feenter [periplasm]

377. ijo1366_T_ECOLI_1557_FEENTERabcpp
   H2O [cytosol] + ATP [cytosol] + feenter [periplasm] → ADP [cytosol] + Phosphate [cytosol] + H+ [cytosol] + feenter [cytosol]

378. T_ECOLI_1742_FECRMUtpp
   H+ [periplasm] + fecrm-un [cytosol] → H+ [cytosol] + fecrm-un [periplasm]

379. T_ECOLI_1743_FECRMUtex
   H+ [periplasm] + fecrm-un [periplasm] → H+ [cytosol] + fecrm-un [extracellular space]

380. Ferrichrome (minus Fe) secretion (to extracellular) (ijo1366_FECRMUtex)
   H+ [periplasm] + fecrm-un [periplasm] → H+ [cytosol] + fecrm-un [extracellular space]

381. ijo1366_T_ECOLI_2066_URItex
   uri [extracellular space] ⇌ uri [periplasm]

382. ijo1366_T_ECOLI_1889_URIt2pp
   H+ [periplasm] + uri [periplasm] → H+ [cytosol] + uri [cytosol]

383. ijo1366_T_ECOLI_1890_URIt2rpp
   H+ [periplasm] + uri [periplasm] ⇌ H+ [cytosol] + uri [cytosol]

384. ijo1366_T_ECOLI_1407_2AGPE160tipp
   2agpe160 [periplasm] → 2-Acyl-sn-glycero-3-phosphoethanolamine (n-C16:0) [cytosol]

385. ijo1366_T_ECOLI_1675_CSNtex
   csn [extracellular space] ⇌ csn [periplasm]

386. ijo1366_T_ECOLI_1676_CSNt2pp
   H+ [periplasm] + csn [periplasm] → H+ [cytosol] + csn [cytosol]

387. ijo1366_T_ECOLI_1778_GAL1Ptex
   gal1p [extracellular space] ⇌ gal1p [periplasm]

388. ijo1366_T_ECOLI_1937_MALTtexi
   malt [extracellular space] → Maltose [periplasm]

389. ijo1366_T_ECOLI_1582_MALTabcpp
   H2O [cytosol] + ATP [cytosol] + Maltose [periplasm] → ADP [cytosol] + Phosphate [cytosol] + H+ [cytosol] + Maltose [cytosol]

390. ijo1366_T_ECOLI_1691_DADNtex
   dad-2 [extracellular space] ⇌ dad-2 [periplasm]

391. ijo1366_T_ECOLI_1692_DADNt2pp
   H+ [periplasm] + dad-2 [periplasm] → H+ [cytosol] + dad-2 [cytosol]

392. ijo1366_T_ECOLI_2025_SKMtex
   skm [extracellular space] ⇌ skm [periplasm]

393. ijo1366_T_ECOLI_1878_SKMt2pp
   H+ [periplasm] + skm [periplasm] → H+ [cytosol] + skm [cytosol]

394. ijo1366_T_ECOLI_1608_PE161abcpp
   H2O [cytosol] + ATP [cytosol] + Phosphatidylethanolamine (dihexadec-9enoyl, n-C16:1) [cytosol] → ADP [cytosol] + Phosphate [cytosol] + H+ [cytosol] + pe161 [periplasm]

395. ijo1366_T_ECOLI_1702_DHAtex
   dha [extracellular space] ⇌ dha [periplasm]

396. ijo1366_T_ECOLI_1703_DHAtpp
   dha [periplasm] ⇌ dha [cytosol]

397. ijo1366_T_ECOLI_1913_IDONtex
   idon-L [extracellular space] ⇌ idon-L [periplasm]

398. ijo1366_T_ECOLI_1843_IDONt2rpp
   H+ [periplasm] + idon-L [periplasm] ⇌ H+ [cytosol] + idon-L [cytosol]

399. ijo1366_T_ECOLI_1704_DIMPtex
   dimp [extracellular space] ⇌ dimp [periplasm]

400. ijo1366_T_ECOLI_1950_METDtex
   met-D [extracellular space] ⇌ met-D [periplasm]

401. ijo1366_T_ECOLI_1587_METDabcpp
   H2O [cytosol] + ATP [cytosol] + met-D [periplasm] → ADP [cytosol] + Phosphate [cytosol] + H+ [cytosol] + met-D [cytosol]

402. ijo1366_ECOLI_2060_ULA4Ntppi_nottransport
   Undecaprenyl phosphate-4-amino-4-deoxy-L-arabinose [cytosol] → uLa4n [periplasm]

403. ijo1366_T_ECOLI_2044_TMAOtex
   tmao [extracellular space] ⇌ tmao [periplasm]

404. ijo1366_T_ECOLI_1977_NH4tpp
   nh4 [periplasm] ⇌ NH3 [cytosol]

405. ijo1366_T_ECOLI_1511_ASCBtex
   ascb-L [extracellular space] ⇌ ascb-L [periplasm]

406. ijo1366_T_ECOLI_1512_ASCBptspp
   ascb-L [periplasm] + Phosphoenolpyruvate [cytosol] → Pyruvate [cytosol] + L-ascorbate-6-phosphate [cytosol]

407. ijo1366_T_ECOLI_1415_2AGPG161tipp
   2agpg161 [periplasm] → 2-Acyl-sn-glycero-3-phosphoglycerol (n-C16:1) [cytosol]

408. ijo1366_T_ECOLI_2029_SO4tex
   so4 [extracellular space] ⇌ so4 [periplasm]

409. ijo1366_T_ECOLI_1631_SULabcpp
   H2O [cytosol] + ATP [cytosol] + so4 [periplasm] → ADP [cytosol] + Phosphate [cytosol] + Sulfate [cytosol] + H+ [cytosol]

410. Sulfate transport in via proton symport (periplasm to cytoplasm) (ijo1366_SO4t2pp)
   so4 [periplasm] + H+ [periplasm] → Sulfate [cytosol] + H+ [cytosol]

411. ijo1366_T_ECOLI_2056_UDPACGALtex
   udpacgal [extracellular space] ⇌ udpacgal [periplasm]

412. ijo1366_T_ECOLI_1994_OCDCEAtexi
   ocdcea [extracellular space] → ocdcea [periplasm]

413. ijo1366_ECOLI_1535_FACOAL181t2pp_nottransport
   ATP [cytosol] + CoA [cytosol] + H+ [periplasm] + ocdcea [periplasm] → PPi [cytosol] + AMP [cytosol] + H+ [cytosol] + Octadecenoyl-CoA (n-C18:1CoA) [cytosol]

414. ijo1366_T_ECOLI_1794_GDPtex
   gdp [extracellular space] ⇌ gdp [periplasm]

415. ijo1366_ECOLI_1540_COLIPAabcpp_nottransport
   H2O [cytosol] + ATP [cytosol] + Core oligosaccharide lipid A [cytosol] → ADP [cytosol] + Phosphate [cytosol] + H+ [cytosol] + colipa [periplasm]

416. ECOLI_1666_COLIPAtex_nottransport
   colipa [periplasm] → colipa [extracellular space]

417. Core oligosaccharide lipid A transport via ABC system (periplasm to extracellular) (ijo1366_COLIPAabctex)
   H2O [cytosol] + ATP [cytosol] + colipa [periplasm] → ADP [cytosol] + Phosphate [cytosol] + H+ [cytosol] + colipa [extracellular space]

418. ijo1366_T_ECOLI_1933_LYStex
   lys-L [extracellular space] ⇌ lys-L [periplasm]

419. ijo1366_T_ECOLI_1856_LYSt2pp
   lys-L [periplasm] + H+ [periplasm] → L-Lysine [cytosol] + H+ [cytosol]

420. ijo1366_T_ECOLI_1855_LYSt3pp
   L-Lysine [cytosol] + H+ [periplasm] → lys-L [periplasm] + H+ [cytosol]

421. ijo1366_T_ECOLI_1394_CADVtpp
   lys-L [periplasm] + H+ [periplasm] + 15dap [cytosol] → L-Lysine [cytosol] + H+ [cytosol] + 15dap [periplasm]

422. ijo1366_T_ECOLI_1395_DAPtex
   15dap [extracellular space] ⇌ 15dap [periplasm]

423. ijo1366_T_ECOLI_1581_LYSabcpp
   H2O [cytosol] + ATP [cytosol] + lys-L [periplasm] → ADP [cytosol] + Phosphate [cytosol] + L-Lysine [cytosol] + H+ [cytosol]

424. ijo1366_T_ECOLI_1397_23CCMPtex
   23ccmp [extracellular space] ⇌ 23ccmp [periplasm]

425. ijo1366_T_ECOLI_1708_DMSOtex
   dmso [extracellular space] ⇌ DMSO [periplasm]

426. ijo1366_T_ECOLI_1513_ASNtex
   asn-L [extracellular space] ⇌ asn-L [periplasm]

427. ijo1366_T_ECOLI_1514_ASNabcpp
   H2O [cytosol] + ATP [cytosol] + asn-L [periplasm] → ADP [cytosol] + Phosphate [cytosol] + H+ [cytosol] + L-Asparagine [cytosol]

428. ijo1366_T_ECOLI_1515_ASNt2rpp
   H+ [periplasm] + asn-L [periplasm] ⇌ H+ [cytosol] + L-Asparagine [cytosol]

429. ijo1366_T_ECOLI_1833_GTPtex
   gtp [extracellular space] ⇌ gtp [periplasm]

430. ijo1366_T_ECOLI_1710_DOPAtex
   dopa [extracellular space] ⇌ dopa [periplasm]

431. ijo1366_T_ECOLI_1796_GLCtex
   glc-D [extracellular space] ⇌ glc-D [periplasm]

432. ijo1366_T_ECOLI_1797_GLCt2pp
   glc-D [periplasm] + H+ [periplasm] → D-Glucose [cytosol] + H+ [cytosol]

433. ijo1366_T_ECOLI_1799_GLCptspp
   glc-D [periplasm] + Phosphoenolpyruvate [cytosol] → Pyruvate [cytosol] + D-glucose-6-phosphate [cytosol]

434. ijo1366_T_ECOLI_1565_GLCabcpp
   H2O [cytosol] + ATP [cytosol] + glc-D [periplasm] → ADP [cytosol] + Phosphate [cytosol] + D-Glucose [cytosol] + H+ [cytosol]

435. ijo1366_T_ECOLI_1396_23CAMPtex
   23camp [extracellular space] ⇌ 23camp [periplasm]

436. ijo1366_T_ECOLI_1822_GLYC2Ptex
   glyc2p [extracellular space] ⇌ glyc2p [periplasm]

437. Sn-Glycerol 2-phosphate transport via ABC system (periplasm) (ijo1366_GLYC2Pabcpp)
   H2O [cytosol] + ATP [cytosol] + glyc2p [periplasm] → ADP [cytosol] + Phosphate [cytosol] + H+ [cytosol] + Glycerol 2-phosphate; C02979 [cytosol]

438. ijo1366_T_ECOLI_1434_3GMPtex
   3gmp [extracellular space] ⇌ 3gmp [periplasm]

439. ijo1366_T_ECOLI_1664_COBALT2tex
   cobalt2 [extracellular space] ⇌ cobalt2 [periplasm]

440. ijo1366_T_ECOLI_1665_COBALT2tpp
   cobalt2 [periplasm] → Co2+ [cytosol]

441. ijo1366_T_ECOLI_1539_COBALT2abcpp
   H2O [cytosol] + ATP [cytosol] + Co2+ [cytosol] → ADP [cytosol] + Phosphate [cytosol] + H+ [cytosol] + cobalt2 [periplasm]

442. ijo1366_T_ECOLI_1663_COBALT2t3pp
   H+ [periplasm] + Co2+ [cytosol] → H+ [cytosol] + cobalt2 [periplasm]

443. ijo1366_T_ECOLI_1381_12DGR120tipp
   12dgr120 [periplasm] → 1,2-Diacyl-sn-glycerol (didodecanoyl, n-C12:0) [cytosol]

444. ijo1366_T_ECOLI_1807_GLNtex
   gln-L [extracellular space] ⇌ gln-L [periplasm]

445. ijo1366_T_ECOLI_1566_GLNabcpp
   H2O [cytosol] + ATP [cytosol] + gln-L [periplasm] → ADP [cytosol] + Phosphate [cytosol] + L-Glutamine [cytosol] + H+ [cytosol]

446. ijo1366_T_ECOLI_1402_26DAHtex
   26dap-M [extracellular space] ⇌ 26dap-M [periplasm]

447. ijo1366_T_ECOLI_1403_DAPabcpp
   H2O [cytosol] + ATP [cytosol] + 26dap-M [periplasm] → ADP [cytosol] + Phosphate [cytosol] + H+ [cytosol] + 26dap-M [cytosol]

448. ijo1366_T_ECOLI_1619_PGP140abcpp
   H2O [cytosol] + ATP [cytosol] + Phosphatidylglycerophosphate (ditetradecanoyl, n-C14:0) [cytosol] → ADP [cytosol] + Phosphate [cytosol] + H+ [cytosol] + pgp140 [periplasm]

449. ijo1366_ECOLI_2062_ECAtpp_nottransport
   Undecaprenyl-diphospho N-acetylglucosamine-N-acetylmannosaminuronate-N-acetamido-4,6-dideoxy-D-galactose [cytosol] → unagamuf [periplasm]

450. ijo1366_T_ECOLI_2000_PEAMNtex
   peamn [extracellular space] ⇌ peamn [periplasm]

451. ijo1366_T_ECOLI_2019_R5Ptex
   r5p [extracellular space] ⇌ r5p [periplasm]

452. ijo1366_T_ECOLI_1921_Ktex
   k [extracellular space] ⇌ k [periplasm]

453. ijo1366_T_ECOLI_1849_Kt2pp
   H+ [periplasm] + k [periplasm] → H+ [cytosol] + K+ [cytosol]

454. ijo1366_T_ECOLI_1576_Kabcpp
   H2O [cytosol] + ATP [cytosol] + k [periplasm] → ADP [cytosol] + Phosphate [cytosol] + H+ [cytosol] + K+ [cytosol]

455. ijo1366_T_ECOLI_2061_UMPtex
   ump [extracellular space] ⇌ ump [periplasm]

456. ijo1366_T_ECOLI_1915_IMPtex
   imp [extracellular space] ⇌ imp [periplasm]

457. ijo1366_T_ECOLI_1962_MOBDtex
   mobd [extracellular space] ⇌ mobd [periplasm]

458. ijo1366_T_ECOLI_1592_MOBDabcpp
   H2O [cytosol] + ATP [cytosol] + mobd [periplasm] → ADP [cytosol] + Phosphate [cytosol] + H+ [cytosol] + Molybdate [cytosol]

459. ijo1366_T_ECOLI_1412_2AGPG140tipp
   2agpg140 [periplasm] → 2-Acyl-sn-glycero-3-phosphoglycerol (n-C14:0) [cytosol]

460. ijo1366_T_ECOLI_1951_METtex
   met-L [extracellular space] ⇌ met-L [periplasm]

461. ijo1366_T_ECOLI_1588_METabcpp
   H2O [cytosol] + ATP [cytosol] + met-L [periplasm] → ADP [cytosol] + Phosphate [cytosol] + L-Methionine [cytosol] + H+ [cytosol]

462. ijo1366_T_ECOLI_2063_URAtex
   ura [extracellular space] ⇌ ura [periplasm]

463. ijo1366_T_ECOLI_1888_URAt2rpp
   H+ [periplasm] + ura [periplasm] ⇌ H+ [cytosol] + ura [cytosol]

464. ijo1366_T_ECOLI_1887_URAt2pp
   H+ [periplasm] + ura [periplasm] → H+ [cytosol] + ura [cytosol]

465. ijo1366_T_ECOLI_1917_INSTtex
   inost [extracellular space] ⇌ inost [periplasm]

466. T_ECOLI_1659_CLtex
   Chloride [extracellular space] ⇌ C00115 [periplasm]

467. T_ECOLI_1358_CLt3_2pp
   H+ [cytosol] + 2 C00115 [periplasm] → H+ [periplasm] + 2 C00115 [cytosol]

468. ijo1366_T_ECOLI_1432_3AMPtex
   3amp [extracellular space] ⇌ 3amp [periplasm]

469. ijo1366_T_ECOLI_1902_H2O2tex
   h2o2 [extracellular space] ⇌ h2o2 [periplasm]

470. ijo1366_T_ECOLI_1388_12PPDRtex
   12ppd-R [extracellular space] ⇌ 12ppd-R [periplasm]

471. ijo1366_T_ECOLI_1389_12PPDRtpp
   12ppd-R [periplasm] ⇌ 12ppd-R [cytosol]

472. ijo1366_T_ECOLI_1613_PG141abcpp
   H2O [cytosol] + ATP [cytosol] + Phosphatidylglycerol (ditetradec-7-enoyl, n-C14:1) [cytosol] → ADP [cytosol] + Phosphate [cytosol] + H+ [cytosol] + pg141 [periplasm]

473. ijo1366_T_ECOLI_1770_G3PGtex
   g3pg [extracellular space] ⇌ g3pg [periplasm]

474. ijo1366_T_ECOLI_1561_G3PGabcpp
   H2O [cytosol] + ATP [cytosol] + g3pg [periplasm] → ADP [cytosol] + Phosphate [cytosol] + H+ [cytosol] + Glycerophosphoglycerol [cytosol]

475. T_ECOLI_1049_DM_HMFURN
   4-hydroxy-5-methyl-3(2H)-furanone [cytosol] → 4-hydroxy-5-methyl-3(2H)-furanone [extracellular space]

476. ijo1366_T_ECOLI_1602_PA180abcpp
   H2O [cytosol] + ATP [cytosol] + 1,2-dioctadecanoyl-sn-glycerol 3-phosphate [cytosol] → ADP [cytosol] + Phosphate [cytosol] + H+ [cytosol] + pa180 [periplasm]

477. ijo1366_T_ECOLI_1974_NACtex
   nac [extracellular space] ⇌ nac [periplasm]

478. ijo1366_T_ECOLI_1975_NACtpp
   nac [periplasm] → Niacin [cytosol]

479. ijo1366_T_ECOLI_2030_SPMDtex
   spmd [extracellular space] ⇌ spmd [periplasm]

480. ijo1366_T_ECOLI_1632_SPMDabcpp
   H2O [cytosol] + ATP [cytosol] + spmd [periplasm] → ADP [cytosol] + Phosphate [cytosol] + H+ [cytosol] + Spermidine [cytosol]

481. Spermidine transport out via proton antiport (periplasm) (ijo1366_SPMDt3pp)
   H+ [periplasm] + Spermidine [cytosol] → H+ [cytosol] + spmd [periplasm]

482. ijo1366_T_ECOLI_2051_TYMtex
   tym [extracellular space] ⇌ tym [periplasm]

483. ijo1366_T_ECOLI_1667_CPGNUtpp
   H+ [periplasm] + cpgn-un [cytosol] → H+ [cytosol] + cpgn-un [periplasm]

484. ijo1366_T_ECOLI_1668_CPGNUtex
   H+ [periplasm] + cpgn-un [periplasm] → H+ [cytosol] + cpgn-un [extracellular space]

485. ijo1366_T_ECOLI_1696_DCYTtex
   dcyt [extracellular space] ⇌ dcyt [periplasm]

486. ijo1366_T_ECOLI_1697_DCYTt2pp
   H+ [periplasm] + dcyt [periplasm] → H+ [cytosol] + Deoxycytidine [cytosol]

487. ijo1366_T_ECOLI_1383_12DGR141tipp
   12dgr141 [periplasm] → 1,2-Diacyl-sn-glycerol (ditetradec-7-enoyl, n-C14:1) [cytosol]

488. ijo1366_T_ECOLI_2011_PPPNtex
   pppn [extracellular space] ⇌ Phenylpropanoate [periplasm]

489. ijo1366_T_ECOLI_1870_PPPNt2rpp
   H+ [periplasm] + Phenylpropanoate [periplasm] ⇌ H+ [cytosol] + Phenylpropanoate [cytosol]

490. ijo1366_T_ECOLI_1791_GAMAN6Ptex
   gam6p [extracellular space] ⇌ gam6p [periplasm]

491. ijo1366_T_ECOLI_1792_GAM6Pt6_2pp
   2 Phosphate [cytosol] + gam6p [periplasm] → 2 Phosphate [periplasm] + gam6p [cytosol]

492. ijo1366_T_ECOLI_1646_CA2t3pp
   Ca2+ [cytosol] + H+ [periplasm] → ca2 [periplasm] + H+ [cytosol]

493. ijo1366_T_ECOLI_1738_FE3DHBZStonex
   H+ [periplasm] + fe3dhbzs [extracellular space] → H+ [cytosol] + fe3dhbzs [periplasm]

494. ijo1366_T_ECOLI_1554_FE3DHBZSabcpp
   H2O [cytosol] + ATP [cytosol] + fe3dhbzs [periplasm] → ADP [cytosol] + Phosphate [cytosol] + H+ [cytosol] + fe3dhbzs [cytosol]

495. ijo1366_T_ECOLI_1956_MINOHPtexi
   minohp [extracellular space] → minohp [periplasm]

496. ijo1366_T_ECOLI_2049_TTDCEAtexi
   ttdcea [extracellular space] → ttdcea [periplasm]

497. ijo1366_ECOLI_1538_FACOAL141t2pp_nottransport
   ATP [cytosol] + CoA [cytosol] + H+ [periplasm] + ttdcea [periplasm] → PPi [cytosol] + AMP [cytosol] + H+ [cytosol] + Tetradecenoyl-CoA (n-C14:1CoA) [cytosol]

498. ijo1366_T_ECOLI_2024_SERtex
   ser-L [extracellular space] ⇌ ser-L [periplasm]

499. ijo1366_T_ECOLI_1795_GLCtexi
   glc-D [extracellular space] → glc-D [periplasm]

500. ijo1366_T_ECOLI_2048_TTDCAtexi
   ttdca [extracellular space] → ttdca [periplasm]

501. ijo1366_ECOLI_1537_FACOAL140t2pp_nottransport
   ATP [cytosol] + CoA [cytosol] + H+ [periplasm] + ttdca [periplasm] → PPi [cytosol] + AMP [cytosol] + H+ [cytosol] + tdcoa [cytosol]

502. ijo1366_T_ECOLI_1695_DCMPtex
   dcmp [extracellular space] ⇌ dcmp [periplasm]

503. ijo1366_T_ECOLI_1624_PGP181abcpp
   H2O [cytosol] + ATP [cytosol] + Phosphatidylglycerophosphate (dioctadec-11-enoyl, n-C18:1) [cytosol] → ADP [cytosol] + Phosphate [cytosol] + H+ [cytosol] + pgp181 [periplasm]

504. ijo1366_T_ECOLI_1949_MELIBtex
   melib [extracellular space] ⇌ melib [periplasm]

505. ijo1366_T_ECOLI_1859_MELIBt2pp
   H+ [periplasm] + melib [periplasm] → H+ [cytosol] + melib [cytosol]

506. ijo1366_T_ECOLI_1858_MELIBt3ipp
   H+ [periplasm] + melib [cytosol] → H+ [cytosol] + melib [periplasm]

507. ijo1366_T_ECOLI_1607_PE160abcpp
   H2O [cytosol] + ATP [cytosol] + Phosphatidylethanolamine (dihexadecanoyl, n-C16:0) [cytosol] → ADP [cytosol] + Phosphate [cytosol] + H+ [cytosol] + pe160 [periplasm]

508. ijo1366_T_ECOLI_1905_HDCAtexi
   hdca [extracellular space] → hdca [periplasm]

509. ijo1366_ECOLI_1531_FACOAL160t2pp_nottransport
   ATP [cytosol] + CoA [cytosol] + H+ [periplasm] + hdca [periplasm] → PPi [cytosol] + AMP [cytosol] + H+ [cytosol] + Palmitoyl-CoA [cytosol]

510. ijo1366_T_ECOLI_1920_ISETACtex
   isetac [extracellular space] ⇌ isetac [periplasm]

511. ijo1366_T_ECOLI_1575_ISETACabcpp
   H2O [cytosol] + ATP [cytosol] + isetac [periplasm] → ADP [cytosol] + Phosphate [cytosol] + H+ [cytosol] + isetac [cytosol]

512. ijo1366_T_ECOLI_1942_MALTTTRtexi
   maltttr [extracellular space] → maltttr [periplasm]

513. ijo1366_T_ECOLI_1586_MALTTTRabcpp
   H2O [cytosol] + ATP [cytosol] + maltttr [periplasm] → ADP [cytosol] + Phosphate [cytosol] + H+ [cytosol] + maltttr [cytosol]

514. T_ECOLI_1746_FEOXAMUtpp
   H+ [periplasm] + feoxam-un [cytosol] → H+ [cytosol] + feoxam-un [periplasm]

515. T_ECOLI_1747_FEOXAMUtex
   H+ [periplasm] + feoxam-un [periplasm] → H+ [cytosol] + feoxam-un [extracellular space]

516. Ferroxamine (minus Fe3) secretion (to extracellular) (ijo1366_FEOXAMUtex)
   H+ [periplasm] + feoxam-un [periplasm] → H+ [cytosol] + feoxam-un [extracellular space]

517. ijo1366_T_ECOLI_1995_OCTAtex
   octanoate [extracellular space] ⇌ octa [periplasm]

518. ijo1366_ECOLI_1536_FACOAL80t2pp_nottransport
   ATP [cytosol] + CoA [cytosol] + H+ [periplasm] + octa [periplasm] → PPi [cytosol] + AMP [cytosol] + H+ [cytosol] + occoa [cytosol]

519. ijo1366_T_ECOLI_1494_AMPtex
   amp [extracellular space] ⇌ amp [periplasm]

520. ijo1366_T_ECOLI_1717_DURItex
   duri [extracellular space] ⇌ duri [periplasm]

521. ijo1366_T_ECOLI_1718_DURIt2pp
   H+ [periplasm] + duri [periplasm] → H+ [cytosol] + Deoxyuridine [cytosol]

522. ijo1366_T_ECOLI_2020_RIBtex
   rib-D [extracellular space] ⇌ rib-D [periplasm]

523. ijo1366_T_ECOLI_1630_RIBabcpp
   H2O [cytosol] + ATP [cytosol] + rib-D [periplasm] → ADP [cytosol] + Phosphate [cytosol] + H+ [cytosol] + rib-D [cytosol]

524. ijo1366_T_ECOLI_1370_THD2pp
   NADH [cytosol] + NADP [cytosol] + 2 H+ [periplasm] → NAD [cytosol] + NADPH [cytosol] + 2 H+ [cytosol]

525. ijo1366_T_ECOLI_1480_BALAtex
   ala-B [extracellular space] ⇌ ala-B [periplasm]

526. ijo1366_T_ECOLI_1481_BALAt2pp
   H+ [periplasm] + ala-B [periplasm] → H+ [cytosol] + ala-B [cytosol]

527. ijo1366_T_ECOLI_2058_UDPGALtex
   udpgal [extracellular space] ⇌ udpgal [periplasm]

528. ijo1366_T_ECOLI_1444_5DGLCNtex
   5dglcn [extracellular space] ⇌ 5dglcn [periplasm]

529. ijo1366_T_ECOLI_1445_5DGLCNt2rpp
   H+ [periplasm] + 5dglcn [periplasm] ⇌ H+ [cytosol] + 5dglcn [cytosol]

530. ijo1366_T_ECOLI_1952_METSOX2tex
   metsox-R-L [extracellular space] ⇌ metsox-R-L [periplasm]

531. T_ECOLI_1589_METSOX2abcpp
   H2O [cytosol] + ATP [cytosol] + metsox-R-L [periplasm] → ADP [cytosol] + Phosphate [cytosol] + H+ [cytosol] + metsox-R-L [cytosol]

532. L-methionine R-oxide transport via ABC system (periplasm) (ijo1366_METSOX2abcpp)
   H2O [cytosol] + ATP [cytosol] + metsox-R-L [periplasm] → ADP [cytosol] + Phosphate [cytosol] + H+ [cytosol] + L-methionine-R-sulfoxide; C15998 [cytosol]

533. ijo1366_T_ECOLI_2057_UDPGtex
   udpg [extracellular space] ⇌ udpg [periplasm]

534. ijo1366_T_ECOLI_1832_GTHRDtex
   gthrd [extracellular space] ⇌ gthrd [periplasm]

535. ijo1366_T_ECOLI_1571_GTHRDabcpp
   H2O [cytosol] + ATP [cytosol] + gthrd [periplasm] → ADP [cytosol] + Phosphate [cytosol] + GSH [cytosol] + H+ [cytosol]